AGORA2 Streptococcus pneumoniae 357: Cell wall biosynthesis
Organism: Streptococcus pneumoniae 357
46 reactions and 19 genes.

1. CDP-glycerol polyglycerophosphate glycerophosphotransferase
   N-Acetyl-beta-D-mannosaminyl-1,4-N-acetyl-D- glucosaminyldiphosphoundecaprenol + 45 CDPglycerol <=> 45 CMP + 45 H+ + Prenol-45n teichoic acid  (cytosol)

2. D-alanine-polyphosphoribitol ligase
   45 D-alanine + 45 ATP + Prenol-45n teichoic acid => 45 AMP + 45 H2O + 45 Diphosphate + Prenol-45n teichoic acid-alanine substituted  (cytosol)
   Genes: C944_RS17445 and C944_RS17435 and C944_RS17440 and unknown gene

3. Teichoic acid D-alanine substituted export
   Peptidoglycan polymer (n-1 subunits) + Prenol-45n teichoic acid-alanine substituted <=> glycerol teichoic acid (n=45), linked, D-ala substituted + Undecaprenyl phosphate  (cytosol)

4. UDP-N-acetylglucosamine:undecaprenylphosphate N-acetylglucosamine -1-phosphate transferase, EC 2.7.8.33
   UDP-N-acetyl-alpha-D-glucosamine(2-) + Undecaprenyl phosphate => UMP + Undecaprenyl diphospho N-acetyl-glucosamine  (cytosol)

5. Minor teichoic acid synthesis (n=30)
   H2O + 30 UDP-N-acetyl-D-galactosamine(2-) + 30 UDPglucose <=> minor teichoic acid (acetylgalactosamine glucose phosphate, n=30) + 30 UDP + 30 UMP  (cytosol)

6. phospho-N-acetylmuramoyl-pentapeptide-transferase (gamma-glutamate), EC 2.7.8.13
   UDP-N-acetylmuramoyl-L-alanyl-gamma-D-glutamyl-L-lysyl-D-alanyl-D-alanine + Undecaprenyl phosphate => Undecaprenyl-diphospho-N-acetylmuramoyl-L-alanyl-gamma-D-glutamyl-L-lysyl-D-alanyl-D-alanine + UMP  (cytosol)
   Genes: C944_RS17990

7. UDP-N-acetylglucosamine-N-acetylmuramyl-(pentapeptide)pyrophosphoryl-undecaprenol N-acetylglucosamine transferase, EC 2.4.1.227
   Undecaprenyl-diphospho-N-acetylmuramoyl-L-alanyl-gamma-D-glutamyl-L-lysyl-D-alanyl-D-alanine + UDP-N-acetyl-alpha-D-glucosamine(2-) => H+ + Undecaprenyl-diphospho-N-acetylmuramoyl-(N-acetylglucosamine)-L-alanyl-gamma-D-glutamyl-L-lysyl-D-alanyl-D-alanine + UDP  (cytosol)
   Genes: C944_RS17900

8. glutamine synthetase (uaaGgla), EC 6.3.1.2
   ATP + Ammonium + Undecaprenyl-diphospho-N-acetylmuramoyl-(N-acetylglucosamine)-L-alanyl-gamma-D-glutamyl-L-lysyl-D-alanyl-D-alanine => ADP + H+ + phosphate + Undecaprenyl-diphospho-N-acetylmuramoyl-(N-acetylglucosamine)-L-alanyl-D-isoglutaminyl-L-lysyl-D-alanyl-D-alanine  (cytosol)
   Genes: C944_RS19795

9. phospho-N-acetylmuramoyl-pentapeptide-transferase (meso-2,6-diaminopimelate), EC 2.7.8.13
   Undecaprenyl phosphate + UDP-N-acetylmuramoyl-L-alanyl-D-glutamyl-meso-2,6-diaminopimeloyl-D-alanyl-D-alanine => Undecaprenyl-diphospho-N-acetylmuramoyl-L-alanyl-D-glutamyl-meso-2,6-diaminopimeloyl-D-alanyl-D-alanine + UMP  (cytosol)
   Genes: C944_RS17990

10. UDP-N-acetylglucosamine-N-acetylmuramyl-(pentapeptide)pyrophosphoryl-undecaprenol N-acetylglucosamine transferase, EC 2.4.1.227
   UDP-N-acetyl-alpha-D-glucosamine(2-) + Undecaprenyl-diphospho-N-acetylmuramoyl-L-alanyl-D-glutamyl-meso-2,6-diaminopimeloyl-D-alanyl-D-alanine => H+ + Undecaprenyl-diphospho-N-acetylmuramoyl-(N-acetylglucosamine)-L-ala-D-glu-meso-2,6-diaminopimeloyl-D-ala-D-ala + UDP  (cytosol)
   Genes: C944_RS17900

11. glutamine synthetase (uaagmda), EC 6.3.1.2
   ATP + Ammonium + Undecaprenyl-diphospho-N-acetylmuramoyl-(N-acetylglucosamine)-L-ala-D-glu-meso-2,6-diaminopimeloyl-D-ala-D-ala => ADP + H+ + phosphate + Undecaprenyl-diphospho-N-acetylmuramoyl-(N-acetylglucosamine)-L-alanyl-D-glutaminyl-meso-2,6-diaminopimeloyl-D-alanyl-D-alanine  (cytosol)
   Genes: C944_RS19795

12. Peptidoglycan subunit synthesis
   Peptidoglycan polymer (n-1 subunits) + H+ + Undecaprenyl-diphospho-N-acetylmuramoyl-(N-acetylglucosamine)-L-ala-D-glu-meso-2,6-diaminopimeloyl-D-ala-D-ala => Peptidoglycan polymer (n subunits) + CO2 + Undecaprenyl diphosphate  (cytosol)
   Genes: C944_RS19560 or C944_RS23460 or C944_RS20375

13. undecaprenyl-diphosphatase, EC 3.6.1.27
   H2O + Undecaprenyl diphosphate => H+ + phosphate + Undecaprenyl phosphate  (cytosol)
   Genes: C944_RS19660

14. Teichoic acid glucose substituted export
   Peptidoglycan polymer (n-1 subunits) + Prenol-45n teichoic acid-glucose substituted <=> glycerol teichoic acid (n=45), linked, glucose substituted + Undecaprenyl phosphate  (cytosol)

15. Teichoic acid unsubstituted export
   Peptidoglycan polymer (n-1 subunits) + Prenol-45n teichoic acid <=> glycerol teichoic acid (n=45), linked, unsubstituted + Undecaprenyl phosphate  (cytosol)

16. Polyglycerol-phosphate alpha-glucosyltransferase
   Prenol-45n teichoic acid + 45 UDPglucose <=> 45 H+ + Prenol-45n teichoic acid-glucose substituted + 45 UDP  (cytosol)

17. glucosamine-1-phosphate N-acetyltransferase, EC 2.3.1.157
   Acetyl-CoA + D-Glucosamine 1-phosphate => N-Acetyl-D-glucosamine 1-phosphate + CoA + H+  (cytosol)
   Genes: 1238422.3.906_5_4.peg

18. glutamine synthetase (uaaAgld), EC 6.3.1.2
   ATP + Ammonium + Undecaprenyl-diphospho-N-acetylmuramoyl-(N-acetylglucosamine)-L-alanyl-D-glutamyl-L-lysyl-D-alanyl-D-alanine => ADP + H+ + phosphate + Undecaprenyl-diphospho-N-acetylmuramoyl-(N-acetylglucosamine)-L-alanyl-D-glutaminyl-L-lysyl-D-alanyl-D-alanine  (cytosol)
   Genes: C944_RS19795

19. Hexadecanoyl(palmitoyl)-glycerol-3-phosphate O-acyltransferase
   Glycerol 3-phosphate + fa6coa,Iso-C16:0 CoA Isohexadecanoyl-CoA <=> 1-hexadecanoyl-sn-glycerol 3-phosphate + CoA  (cytosol)
   Genes: C944_RS23635 and C944_RS22410

20. isoheptadecanoyl-UDP-glucosyltransferase (monoglucosyl)
   1,2-Diisoheptadecanoyl-sn-glycerol + UDPglucose <=> H+ + Monoglucosyl-1,2 diisoheptadecanoylglycerol + UDP  (cytosol)

21. isoheptadecanoyl-UDP-glucosyltransferase (diglucosyl)
   Monoglucosyl-1,2 diisoheptadecanoylglycerol + UDPglucose <=> Diglucosyl-1,2 diisoheptadecanoylglycerol + H+ + UDP  (cytosol)

22. isoheptadecanoyl-lipoteichoic acid synthesis (n=24), linked, unsubstituted, EC 2.7.8.12
   24 CDPglycerol + Diglucosyl-1,2 diisoheptadecanoylglycerol <=> 24 CMP + 24 H+ + Isoheptadecanoyllipoteichoic acid (n=24), linked, unsubstituted  (cytosol)

23. Isoheptadecanoyl-lipoteichoic acid synthesis n=24 linked glucose substituted
   Isoheptadecanoyllipoteichoic acid (n=24), linked, unsubstituted + 24 UDPglucose <=> 24 H+ + Isoheptadecanoyllipoteichoic acid (n=24), linked, glucose substituted + 24 UDP  (cytosol)

24. Isoheptadecanoyl-lipoteichoic acid synthesis n=24 unlinked D-alanine substituted
   24 D-alanine + 24 ATP + Isoheptadecanoyllipoteichoic acid (n=24), linked, unsubstituted => 24 AMP + 24 H2O + Isoheptadecanoyllipoteichoic acid (n=24), linked, D-alanine substituted + 24 Diphosphate  (cytosol)

25. isoheptadecanoyl-lipoteichoic acid synthesis (n=24), linked, N-acetylglucosamine substituted, EC 2.7.8.-
   Isoheptadecanoyllipoteichoic acid (n=24), linked, unsubstituted + 24 UDP-N-acetyl-alpha-D-glucosamine(2-) <=> 24 H+ + Isoheptadecanoyllipoteichoic acid (n=24), linked, N-acetyl-D-glucosamine + 24 UDP  (cytosol)

26. phosphoglucosamine mutase, EC 5.4.2.10
   D-Glucosamine 1-phosphate <=> D-Glucosamine 6-phosphate  (cytosol)
   Genes: 1238422.3.371_3.peg

27. Stearoyl-glycerol-3-phosphate O-acyltransferase
   Glycerol 3-phosphate + Stearoyl-CoA (n-C18:0CoA) => 1-octadecanoyl-sn-glycerol 3-phosphate + CoA  (cytosol)
   Genes: C944_RS22410 and C944_RS23635

28. Stearoyl-UDP-glucosyltransferase monoglucosyl
   1,2-Diacyl-sn-glycerol (dioctadecanoyl, n-C18:0) + UDPglucose => H+ + Monoglucosyl-1,2 distearoylglycerol + UDP  (cytosol)

29. Stearoyl-UDP-glucosyltransferase diglucosyl
   Monoglucosyl-1,2 distearoylglycerol + UDPglucose => Diglucosyl-1,2 distearoylglycerol + H+ + UDP  (cytosol)

30. stearoyl-lipoteichoic acid synthesis (n=24), linked, unsubstituted, EC 2.7.8.12
   24 CDPglycerol + Diglucosyl-1,2 distearoylglycerol <=> 24 CMP + 24 H+ + Stearoyllipoteichoic acid (n=24), linked, unsubstituted  (cytosol)

31. Stearoyl-lipoteichoic acsd synthesis n=24 linked glucose substituted
   Stearoyllipoteichoic acid (n=24), linked, unsubstituted + 24 UDPglucose <=> 24 H+ + Stearoyllipoteichoic acid (n=24), linked, glucose substituted + 24 UDP  (cytosol)

32. Stearoyl-lipoteichoic acid synthesis n=24 unlinked D-alanine substituted
   24 D-alanine + 24 ATP + Stearoyllipoteichoic acid (n=24), linked, unsubstituted => 24 AMP + 24 H2O + 24 Diphosphate + Stearoyllipoteichoic acid (n=24), linked, D-alanine substituted  (cytosol)

33. stearoyl-lipoteichoic acid synthesis (n=24), linked, N-acetylglucosamine substituted, EC 2.7.8.-
   Stearoyllipoteichoic acid (n=24), linked, unsubstituted + 24 UDP-N-acetyl-alpha-D-glucosamine(2-) <=> 24 H+ + Stearoyllipoteichoic acid (n=24), linked, N-acetyl-D-glucosamine + 24 UDP  (cytosol)

34. Tetradecanoyl-CoA(myristoyl)-glycerol-3-phosphate O-acyltransferase
   Glycerol 3-phosphate + Tetradecanoyl-CoA (n-C14:0CoA) <=> 1-tetradecanoyl-sn-glycerol 3-phosphate + CoA  (cytosol)
   Genes: C944_RS22410 and C944_RS23635

35. DTDP-4-Dehydrorhamnose 3, 5-Epimerase, EC 5.1.3.13
   dTDP-4-dehydro-6-deoxy-alpha-D-glucose(2-) => dTDP-4-dehydro-6-deoxy-L-mannose(2-)  (cytosol)
   Genes: C944_RS21590

36. anteisoheptadecanoyl-lipoteichoic acid synthesis (n=24), linked, unsubstituted, EC 2.7.8.12
   24 CDPglycerol + Diglucosyl-1,2 dianteisoheptadecanoylglycerol <=> Anteisoheptadecanoyllipoteichoic acid (n=24), linked, unsubstituted + 24 CMP + 24 H+  (cytosol)

37. Anteisoheptadecanoyl-lipoteichoic acid synthesis n=24 linked glucose substituted
   Anteisoheptadecanoyllipoteichoic acid (n=24), linked, unsubstituted + 24 UDPglucose <=> Anteisoheptadecanoyllipoteichoic acid (n=24), linked, glucose substituted + 24 H+ + 24 UDP  (cytosol)

38. Anteisoheptadecanoyl-lipoteichoic acid synthesis n=24 unlinked D-alanine substituted
   Anteisoheptadecanoyllipoteichoic acid (n=24), linked, unsubstituted + 24 D-alanine + 24 ATP => Anteisoheptadecanoyllipoteichoic acid (n=24), linked, D-alanine substituted + 24 AMP + 24 H2O + 24 Diphosphate  (cytosol)

39. anteisoheptadecanoyl-lipoteichoic acid synthesis (n=24), linked, N-acetylglucosamine substituted, EC 2.7.8.-
   Anteisoheptadecanoyllipoteichoic acid (n=24), linked, unsubstituted + 24 UDP-N-acetyl-alpha-D-glucosamine(2-) <=> Anteisoheptadecanoyllipoteichoic acid (n=24), linked, N-acetyl-D-glucosamine + 24 H+ + 24 UDP  (cytosol)

40. UDP-N-acetylenolpyruvoylglucosamine reductase, EC 1.1.1.158
   H+ + NADPH + UDP-N-acetyl-3-O-(1-carboxyvinyl)-D-glucosamine => NADP+ + UDP-N-acetylmuramate  (cytosol)
   Genes: C944_RS14635

41. UDP-N-acetylmuramoyl-L-alanine synthetase, EC 6.3.2.8
   L-alanine + ATP + UDP-N-acetylmuramate => ADP + H+ + phosphate + UDP-N-acetylmuramoyl-L-alanine  (cytosol)
   Genes: C944_RS14890

42. UDP-N-acetylmuramoyl-L-alanyl-D-glutamate synthetase, EC 6.3.2.9
   ATP + D-Glutamate + UDP-N-acetylmuramoyl-L-alanine => ADP + H+ + phosphate + UDP-N-acetylmuramoyl-L-alanyl-D-glutamate  (cytosol)
   Genes: C944_RS17905

43. UDP-N-acetylmuramoyl-L-alanyl-D-glutamyl-meso-2,6-diaminopimelate synthetase, EC 6.3.2.13
   meso-2,6-Diaminoheptanedioate + ATP + UDP-N-acetylmuramoyl-L-alanyl-D-glutamate => ADP + H+ + phosphate + UDP-N-acetylmuramoyl-L-alanyl-D-gamma-glutamyl-meso-2,6-diaminopimelate  (cytosol)

44. UDP-N-acetylmuramoyl-L-alanyl-D-glutamyl-meso-2,6-diaminopimeloyl-D-alanyl-D-alanine synthetase, EC 6.3.2.15
   D-Alanyl-D-alanine + ATP + UDP-N-acetylmuramoyl-L-alanyl-D-gamma-glutamyl-meso-2,6-diaminopimelate => ADP + H+ + phosphate + UDP-N-acetylmuramoyl-L-alanyl-D-glutamyl-meso-2,6-diaminopimeloyl-D-alanyl-D-alanine  (cytosol)

45. Undecaprenyl diphosphate synthase, EC 2.5.1.31
   Farnesyl diphosphate + 8 Isopentenyl diphosphate => 8 Diphosphate + Undecaprenyl diphosphate  (cytosol)

46. URFGTT, EC 2.1.1.-
   2-Octaprenyl-6-methoxy-1,4-benzoquinone + S-Adenosyl-L-methionine => 2-Octaprenyl-3-methyl-6-methoxy-1,4-benzoquinone + S-Adenosyl-L-homocysteine + H+  (cytosol)
   Genes: 1238422.3.390_13.peg

Genes: C944_RS17445, C944_RS17435, C944_RS17440, 1238422.3.906_5_4.peg, C944_RS19795, C944_RS23635, C944_RS22410, C944_RS17990, C944_RS19560, C944_RS23460, C944_RS20375, 1238422.3.371_3.peg, C944_RS21590, C944_RS17900, C944_RS17905, C944_RS14890, C944_RS14635, C944_RS19660, 1238422.3.390_13.peg